Cardiolipin Biosynthesis CL(14:0/i-14:0/i-16:0/i-24:0) (SMP0203225)

Organism: Homo sapiens
Category: Metabolite Pathway / Metabolic

Description:
Cardiolipin (CL) is an important component of the inner mitochondrial membrane where it constitutes about 20% of the total lipid composition. It is essential for the optimal function of numerous enzymes that are involved in mitochondrial energy metabolism (Wikipedia). Cardiolipin biosynthesis occurs mainly in the mitochondria, but there also exists an alternative synthesis route for CDP-diacylglycerol that takes place in the endoplasmic reticulum. This second route may supplement this pathway. All membrane-localized enzymes are coloured dark green in the image. First, dihydroxyacetone phosphate (or glycerone phosphate) from glycolysis is used by the cytosolic enzyme glycerol-3-phosphate dehydrogenase [NAD(+)] to synthesize sn-glycerol 3-phosphate. Second, the mitochondrial outer membrane enzyme glycerol-3-phosphate acyltransferase esterifies an acyl-group to the sn-1 position of sn-glycerol 3-phosphate to form 1-acyl-sn-glycerol 3-phosphate (lysophosphatidic acid or LPA). Third, the enzyme 1-acyl-sn-glycerol-3-phosphate acyltransferase converts LPA into phosphatidic acid (PA or 1,2-diacyl-sn-glycerol 3-phosphate) by esterifying an acyl-group to the sn-2 position of the glycerol backbone. PA is then transferred to the inner mitochondrial membrane to continue cardiolipin synthesis. Fourth, magnesium-dependent phosphatidate cytidylyltransferase catalyzes the conversion of PA into CDP-diacylglycerol. Fifth, CDP-diacylglycerol--glycerol-3-phosphate 3-phosphatidyltransferase synthesizes phosphatidylglycerophosphate (PGP). Sixth, phosphatidylglycerophosphatase and protein-tyrosine phosphatase dephosphorylates PGP to form phosphatidylglycerol (PG). Last, cardiolipin synthase catalyzes the synthesis of cardiolipin by transferring a phosphatidyl group from a second CDP-diacylglycerol to PG. It requires a divalent metal cation cofactor.

Proteins:
Glycerol-3-phosphate dehydrogenase [NAD(+)], cytoplasmic (GPD1, P21695); 1-Acyl-sn-glycerol-3-phosphate acyltransferase epsilon (AGPAT5, Q9NUQ2); Phosphatidate cytidylyltransferase 2 (CDS2, O95674); CDP-diacylglycerol--glycerol-3-phosphate 3-phosphatidyltransferase, mitochondrial (PGS1, Q32NB8); Phosphatidylglycerophosphatase and protein-tyrosine phosphatase 1 (PTPMT1, Q8WUK0); Cardiolipin synthase (CRLS1, Q9UJA2); Glycerol-3-phosphate acyltransferase

Genes in the diagram:
GPAM

Metabolites:
CDP-DG(i-16:0/i-24:0); Coenzyme A; Cytidine monophosphate; Cytidine triphosphate; Dihydroxyacetone phosphate; Glycerol 3-phosphate; Hydrogen Ion; Isotetradecanoyl-CoA; LysoPA(14:0/0:0); NAD; NADH; PG(16:0/16:0); Phosphate; Pyrophosphate; Tetradecanoyl-CoA ; Water

Reactions among these elements:
1. Dihydroxyacetone phosphate + NADH => Glycerol 3-phosphate + NAD; catalysed by Glycerol-3-phosphate dehydrogenase [NAD(+)], cytoplasmic (GPD1)
2. Tetradecanoyl-CoA  + Glycerol 3-phosphate => Coenzyme A + LysoPA(14:0/0:0); catalysed by Glycerol-3-phosphate acyltransferase (GPAM), glycerol-3-phosphate acyltransferase

References:
PMID 16678169, PMID 21173190, PMID 22409430, PMID 18238778, PMID 16460752, PMID 24549054, PMID 7772607, PMID 14702039, PMID 17974005